One subsystem of NP_bin_60_pep (JianfengLiu1/Biohydrogen_GEMs_iMeta), a genome-scale metabolic model of an organism or community that the file does not name: 15 reactions and 8 genes.
The model file names no subsystems; reactions are grouped by the subsystem or pathway that their identifiers have in BiGG, VMH, KEGG or MetaCyc, so a group may be only a fragment of its pathway.

reaction | equation | compartment | EC | gene rule | PMID
Cadmium (+2) transport in via permease (no H+) | Cadmium [periplasm] → Cadmium [cytosol] | several | - | - | -
Copper transport in via permease (no H+) | Copper [periplasm] → Copper [cytosol] | several | - | - | -
Dicitrate Fe(III) binding (spontaneous) | 2 Citrate + Iron (Fe3+) → Fe(III)dicitrate | extracellular space | - | none (spontaneous) | -
Hydrogen sulfide oxidation | Hydrogen sulfide + 2 O2 → 2 H+ + Sulfate | cytosol | - | none (spontaneous) | -
Sodium transport out via proton antiport (cytoplasm to periplasm) | H+ [periplasm] + Sodium [cytosol] → H+ [cytosol] + Sodium [periplasm] | several | - | NP_bin_60_GM000895 | -
Ammonia reversible transport (periplasm) | Ammonium [periplasm] ⇌ Ammonium [cytosol] | several | - | none (spontaneous) | -
O2 transport via diffusion (periplasm) | O2 [periplasm] ⇌ O2 [cytosol] | several | - | none (spontaneous) | -
Phosphate transport via ABC system (uptake, periplasm) | ATP [cytosol] + H2O [cytosol] + Phosphate [periplasm] → ADP [cytosol] + H+ [cytosol] + 2 Phosphate [cytosol] | several | 3.6.3.27 | NP_bin_60_GM000797 or NP_bin_60_GM000799 or (NP_bin_60_GM000797 and NP_bin_60_GM000799) | -
Zinc (Zn+2) transport via ABC system (periplasm) | ATP [cytosol] + H2O [cytosol] + Zinc [periplasm] → ADP [cytosol] + H+ [cytosol] + Phosphate [cytosol] + Zinc [cytosol] | several | 3.6.3.5 | NP_bin_60_GM001270 and NP_bin_60_GM001271 | -
Potassium transport in via proton symport (periplasm) | H+ [periplasm] + Potassium [periplasm] → H+ [cytosol] + Potassium [cytosol] | several | - | NP_bin_60_GM001600 | -
Potassium transport out via proton antiport (periplasm) | H+ [periplasm] + Potassium [cytosol] → H+ [cytosol] + Potassium [periplasm] | several | - | NP_bin_60_GM000801 | -
Magnesium (Mg+2) transport in/out via proton antiport (periplasm) | 2 H+ [periplasm] + Magnesium [cytosol] → 2 H+ [cytosol] + Magnesium [periplasm] | several | - | - | -
Magnesium (Mg+2) ABC transporter (ubtake, periplasm) | ATP [cytosol] + H2O [cytosol] + Magnesium [periplasm] → ADP [cytosol] + H+ [cytosol] + Magnesium [cytosol] + Phosphate [cytosol] | several | 3.6.3.2 | NP_bin_60_GM000140 | -
Boundary reactions, extracellular space, both ways: Selenite; Selenate.

Subsystem: Inorganic Ion Transport and Metabolism